371601.815 (emmamglass/ProbioticsAndWomensHealth): Glyoxylate and dicarboxylate metabolism
Organism: Bacteroides xylanisolvens
9 reactions and 19 genes.
The model file names no subsystems; reactions are grouped by the subsystem or pathway that their identifiers have in BiGG, VMH, KEGG or MetaCyc, so a group may be only a fragment of its pathway.
The model names genes by KEGG entries, such as bxy:BXY_48200. These are probably homologs, not this organism's own genes.

1. 1,2-Ethanediol:Nad+ Oxidoreductase (rxn01305_c), EC 1.1.1.77
   1,2-Ethanediol + NAD <=> Glycolaldehyde + NADH + H+  (cytosol)
   Genes: bxy:BXY_48200

2. Phosphoglycolate Phosphatase, Glyoxysomal (rxn35247_c), EC 3.1.3.18
   2-Phosphoglycolate + H2O => Glycolate + Phosphate  (cytosol)
   Genes: meto:CIT02_04640 or bxy:BXY_32880 or bxy:BXY_34280

3. Glycolate dehydrogenase (NAD) (rxn34300_c), EC 1.1.1.26, 1.1.1.29, 1.1.99.14
   NAD + Glycolate <=> Glyoxalate + NADH + H+  (cytosol)
   Genes: bxy:BXY_25580 or bxy:BXY_07900

4. 2-Keto-4-Hydroxyglutaric Aldolase (rxn18964_c), EC 4.1.3.16, 4.1.3.42
   4-Hydroxy-2-oxoglutarate <=> Pyruvate + Glyoxalate  (cytosol)
   Genes: bxy:BXY_00570

5. (S)-2-Hydroxy-Acid Oxidase (rxn34231_c), EC 1.1.3.15
   O2 + Glycolate => H2O2 + Glyoxalate  (cytosol)
   Genes: dml:Dmul_17490 or dgg:DGI_1421

6. Formyltetrahydrofolate Hydrolase (rxn32194_c), EC 3.5.1.10
   10-Formyltetrahydrofolate + H2O <=> Formate + H+ + Tetrahydrofolate  (cytosol)
   Genes: bxy:BXY_43550

7. Nad+ Oxidoreductase (rxn33328_c), EC 1.17.1.9, 1.2.1.2
   NAD + Formate => NADH + CO2  (cytosol)
   Genes: hdn:Hden_2464 or tos:Theos_1375

8. Aminomethyltransferase (rxn19763_c), EC 1.4.4.2, 1.8.1.4, 2.1.2.10
   NAD + Glycine + Tetrahydrofolate <=> NADH + CO2 + NH3 + 5-10-Methylenetetrahydrofolate  (cytosol)
   Genes: bxy:BXY_17030 or bxy:BXY_23280 or bxy:BXY_15190 or psez:HME7025_01833 or bcae:A4V03_07290 or bxy:BXY_36950

9. (2S)-ethylmalonyl-CoA epimerase (rxn16825_c), EC 5.1.99.1
   Ethylmalonyl-CoA <=> (2R)-ethylmalonyl-CoA  (cytosol)
   Genes: bth:BT_1685

Genes: bxy:BXY_48200, meto:CIT02_04640, bxy:BXY_32880, bxy:BXY_34280, bxy:BXY_25580, bxy:BXY_07900, bxy:BXY_43550, dml:Dmul_17490, dgg:DGI_1421, bxy:BXY_17030, bxy:BXY_23280, bxy:BXY_15190, psez:HME7025_01833, bcae:A4V03_07290, bxy:BXY_36950, bxy:BXY_00570, bth:BT_1685, hdn:Hden_2464, tos:Theos_1375